Organism: Rattus norvegicus
Category: Metabolic
Propagated by homology from PW020071

## Description
A triglyceride (TG, triacylglycerol, TAG, or triacylglyceride) is an ester derived from glycerol and three fatty acids. Triglycerides are the main constituents of body fat in humans and other animals, as well as vegetable fat. They are also present in the blood to enable the bidirectional transference of adipose fat and blood glucose from the liver, and are a major component of human skin oils. (Wikipedia) De novo biosynthesis of triglycerides is also known as the phosphatidic acid pathway, and it is mainly associated with the liver and adipose tissue. All membrane-localized enzymes are coloured dark green in the image. First, dihydroxyacetone phosphate (or glycerone phosphate) from glycolysis is used by the cytosolic enzyme glycerol-3-phosphate dehydrogenase [NAD(+)] to synthesize sn-glycerol 3-phosphate. Second, the mitochondrial outer membrane enzyme glycerol-3-phosphate acyltransferase esterifies an acyl-group to the sn-1 position of sn-glycerol 3-phosphate to form 1-acyl-sn-glycerol 3-phosphate (lysophosphatidic acid or LPA). The next three steps are localized to the endoplasmic reticulum membrane. The enzyme 1-acyl-sn-glycerol-3-phosphate acyltransferase converts LPA into phosphatidic acid (1,2-diacyl-sn-glycerol 3-phosphate) by esterifying an acyl-group to the sn-2 position of the glycerol backbone. Next, magnesium-dependent phosphatidate phosphatase catalyzes the conversion of phosphatidic acid into diacylglycerol. Last, the enzyme diacylglycerol O-acyltransferase synthesizes triacylglycerol from diacylglycerol and a fatty acyl-CoA.

## Reactions among these elements
1. Dihydroxyacetone phosphate + NADH => Glycerol 3-phosphate + NAD; catalysed by Glycerol-3-phosphate dehydrogenase [NAD(+)], cytoplasmic
2. Eicosanoyl-CoA + Glycerol 3-phosphate => Coenzyme A + LysoPA(20:0/0:0); catalysed by Glycerol-3-phosphate acyltransferase (Gpat2)
3. LysoPA(20:0/0:0) + Nervonoyl-CoA => Coenzyme A + PA(20:0/24:1(15Z)); catalysed by 1-Acyl-sn-glycerol-3-phosphate acyltransferase
4. PA(20:0/24:1(15Z)) + Water => DG(20:0/24:1(15Z)/0:0) + Phosphate; catalysed by Phosphatidate phosphatase
5. DG(20:0/24:1(15Z)/0:0) + Osbondoyl-CoA => TG(20:0/24:1(15Z)/22:5(4Z,7Z,10Z,13Z,16Z)) + Coenzyme A; catalysed by Diacylglycerol O-acyltransferase

## Proteins
Glycerol-3-phosphate dehydrogenase [NAD(+)], cytoplasmic (Gpd1, Q5I0F4)

## Metabolites
Coenzyme A; DG(20:0/24:1(15Z)/0:0); Dihydroxyacetone phosphate; Eicosanoyl-CoA; Glycerol 3-phosphate; Hydrogen Ion; LysoPA(20:0/0:0); NAD; NADH; Nervonoyl-CoA; Osbondoyl-CoA; PA(20:0/24:1(15Z)); Phosphate; TG(20:0/24:1(15Z)/22:5(4Z,7Z,10Z,13Z,16Z)); Water

Pathway: De Novo Triacylglycerol Biosynthesis TG(20:0/24:1(15Z)/22:5(4Z,7Z,10Z,13Z,16Z)) (PW170785)